218496.4 (emmamglass/PATHGENN): Porphyrin and chlorophyll metabolism
Organism: Tropheryma whipplei TW08/27
15 reactions and 15 genes.
The model file names no subsystems; reactions are grouped by the subsystem or pathway that their identifiers have in BiGG, VMH, KEGG or MetaCyc, so a group may be only a fragment of its pathway.
Identifiers like pth:PTH_0951 are KEGG genes, often of other species, which seem to stand in for this genome's matching genes.

1. S-Adenosyl-L-Methionine:Cobalt-Precorrin-5B (C1)-Methyltransferase, EC 2.1.1.195
   S-Adenosyl-L-methionine + Cobalt-precorrin 5B <=> S-Adenosyl-homocysteine + Cobalt-precorrin 6 + H+  (cytosol)
   Genes: pth:PTH_0951 or fpra:CG447_11805 or fpa:FPR_29210

2. Protoporphyrinogen Oxidase (Ppox), EC 1.3.3.4
   2 ProtoporphyrinogenIX + 3 O2 <=> 6 H2O + 2 Protoporphyrin  (cytosol)
   Genes: lxx:Lxx01060

3. FCLT, EC 4.99.1.1
   Protoporphyrin + Fe2+ <=> Heme + 2 H+  (cytosol)
   Genes: twh:TWT_733 or aji:C0Z10_02090

4. Heme O Biosynthesis, EC 2.5.1.-
   H2O + Heme + Farnesyldiphosphate <=> hemeO + PPi + H+  (cytosol)
   Genes: twh:TWT_339

5. Magnesium-protoporphyrin IX chelatase, EC 6.6.1.1
   Mg + H2O + ATP + Protoporphyrin <=> Mg-protoporphyrin IX + ADP + Phosphate + 3 H+  (cytosol)
   Genes: tav:G4V39_04015

6. RXN-10642, EC 4.1.1.37
   UroporphyrinogenI + 4 H+ => CoproporphyrinogenI + 4 CO2  (cytosol)
   Genes: twh:TWT_735

7. Anaerobic Cobalt Chelatase, EC 4.99.1.3
   Co2+ + Sirohydrochlorin <=> Cobalt-precorrin 2 + 2 H+  (cytosol)
   Genes: kal:KALB_1452

8. Cobyrinate:L-Glutamine Amido-Ligase (Adp-Forming), EC 6.3.5.11
   Cobyrinate + 2 H2O + 2 ATP + 2 L-Glutamine <=> Cob(II)yrinate diamide + 2 ADP + 2 Phosphate + 2 L-Glutamate + 2 H+  (cytosol)
   Genes: daf:Desaf_1831

9. rxn06887, EC 6.3.5.9
   Hydrogenobyrinate + 2 H2O + 2 ATP + 2 L-Glutamine <=> Hydrogenobyrinate diamide + 2 ADP + 2 Phosphate + 2 L-Glutamate + 2 H+  (cytosol)
   Genes: daf:Desaf_1831

10. (S)-4-Amino-5-oxopentanoate 4,5-aminomutase, EC 5.4.3.8
   L-Glutamate1-semialdehyde <=> 5-Aminolevulinate  (cytosol)
   Genes: ckp:ckrop_1905

11. 5-Aminolevulinate hydro-lyase(adding 5-aminolevulinate and, EC 4.2.1.24
   2 5-Aminolevulinate => Porphobilinogen + 2 H2O + H+  (cytosol)
   Genes: tws:TW744

12. (4-[2-carboxyethyl]-3-[carboxymethyl]pyrrol-2-yl)methyltransferase (hydrolysing), EC 2.5.1.61, 4.3.1.8
   H2O + 4 Porphobilinogen => Hydroxymethylbilane + 4 NH3  (cytosol)
   Genes: tws:TW746

13. Hydroxymethylbilane hydro-lyase(cyclizing), EC 4.2.1.75
   Hydroxymethylbilane <=> H2O + UroporphyrinogenIII  (cytosol)
   Genes: twh:TWT_731

14. Uroporphyrinogen Iii Decarboxylase, EC 4.1.1.37
   UroporphyrinogenIII + 4 H+ => CoproporphyrinogenIII + 4 CO2  (cytosol)
   Genes: twh:TWT_735

15. protoporphyrinogen IX:menaquinone oxidoreductase, EC 1.3.5.3
   ProtoporphyrinogenIX + 3 mql7 => Protoporphyrin + 3 Menaquinol  (cytosol)

Genes: pth:PTH_0951, fpra:CG447_11805, fpa:FPR_29210, twh:TWT_733, aji:C0Z10_02090, lxx:Lxx01060, twh:TWT_735, tav:G4V39_04015, kal:KALB_1452, tws:TW744, tws:TW746, twh:TWT_731, daf:Desaf_1831, ckp:ckrop_1905, twh:TWT_339